One subsystem of SRR9222132.asm1 (Gibbons-Lab/2021_microbiome_course_data), a genome-scale metabolic model of an organism or community that the file does not name: 9 reactions and 7 genes.
The model file names no subsystems; reactions are grouped by the subsystem or pathway that their identifiers have in BiGG, VMH, KEGG or MetaCyc, so a group may be only a fragment of its pathway.

1. Aldehyde dehydrogenase  aminoacetaldehyde  NAD
   Aminoacetaldehyde C2H5NO + H2O + Nicotinamide adenine dinucleotide → Glycine + 2 H+ + Nicotinamide adenine dinucleotide - reduced  (cytosol)

2. Arabinose reductase, EC 1.1.1.2, 1.1.1.21
   L-Arabinose + H+ + Nicotinamide adenine dinucleotide phosphate - reduced ⇌ L Arabinitol + Nicotinamide adenine dinucleotide phosphate  (cytosol)
   Genes: k141_70_44

3. Beta glucosidase  cellobiose, EC 3.2.1.21, 3.2.1.74
   Cellobiose + H2O → 2 D-Glucose  (extracellular space)
   Genes: k141_104_29 or k141_35_143

4. Beta glucosidase  methyl alpha D glucoside, EC 3.2.1.21
   H2O + Alpha Methyl D glucoside → D-Glucose + Methanol  (extracellular space)
   Genes: k141_104_29

5. Beta glucosidase, EC 3.2.1.21
   H2O + Beta Methylglucoside → D-Glucose + Methanol  (extracellular space)
   Genes: k141_104_29

6. Inositol catabolic reactions  lumped
   2-Inosose + ATP → ADP + Dihydroxyacetone phosphate + 2 H+ + Malonate semialdehyde  (cytosol)
   Genes: k141_75_86

7. Maltodextrin glucosidase  dextrin
   Dextrin + 2 H2O → 2 D-Glucose  (cytosol)
   Genes: k141_70_35

8. Salicin 6 phosphate glucohydrolase, EC 3.2.1.86
   H2O + Salicin 6-phosphate → 2 Hydroxymethyl phenol + D-Glucose 6-phosphate  (cytosol)
   Genes: k141_104_38

9. Tartrate decarboxylase, EC 4.1.1.73
   H+ + L-tartrate → CO2 + (R)-Glycerate  (cytosol)
   Genes: k141_74_7

Genes: k141_70_44, k141_104_29, k141_35_143, k141_75_86, k141_70_35, k141_104_38, k141_74_7

Subsystem: Carbohydrates and related molecules